Valine, leucine and isoleucine biosynthesis in Eggerthella lenta (metagenomic species pangenome msp_0573)
Subsystem of Gut microbiome atlas model msp_0573, a genome-scale metabolic model of Eggerthella lenta (metagenomic species pangenome msp_0573). It holds 13 reactions.
The model file names no subsystems; reactions are grouped by the subsystem or pathway that their identifiers have in BiGG, VMH, KEGG or MetaCyc, so a group may be only a fragment of its pathway.

- NADH + CO2 + 2-Oxobutyrate <=> NAD + D-erythro-3-Methylmalate in the cytosol. rxn00735 (EC 1.1.1.85), no gene assigned.
- H2O + Citraconate <=> D-erythro-3-Methylmalate in the cytosol. rxn02751, no gene assigned.
- Pyruvate + L-Valine <=> L-Alanine + 3-Methyl-2-oxobutanoate in the cytosol. L-Valine:pyruvate aminotransferase (EC 2.6.1.66), no gene assigned.
- H2O + Acetyl-CoA + 3-Methyl-2-oxobutanoate => CoA + H+ + 2-Isopropylmalate in the cytosol. 3-Carboxy-3-hydroxy-4-methylpentanoate 3-methyl-2-oxobutanoate-lyase (EC 2.3.3.13, 4.1.3.12), no gene assigned.
- 2-Isopropylmalate <=> H2O + 2-Isopropylmaleate in the cytosol. 2-Isopropylmalate hydro-lyase (EC 4.2.1.33), no gene assigned.
- 3-Isopropylmalate <=> H2O + 2-Isopropylmaleate in the cytosol. 3-Isopropylmalate hydro-lyase (EC 4.2.1.33), no gene assigned.
- D-Citramalate <=> H2O + Citraconate in the cytosol. (R)-2-Methylmalate hydro-lyase (EC 4.2.1.35), no gene assigned.
- NAD + 3-Isopropylmalate <=> NADH + H+ + 2-isopropyl-3-oxosuccinate in the cytosol. 3-Isopropylmalate:NAD+ oxidoreductase (EC 1.1.1.85), no gene assigned.
- NADPH + H+ + 2-Oxo-3-hydroxyisovalerate => NADP + 2,3-Dihydroxy-isovalerate in the cytosol. (R)-2,3-Dihydroxy-3-methylbutanoate:NADP+ oxidoreductase (EC 1.1.1.86), no gene assigned.
- Pyruvate + H+ + 2-Oxobutyrate => CO2 + 2-Aceto-2-hydroxybutanoate in the cytosol. 2-aceto-2-hydroxybutanoate synthase (EC 4.1.3.18), no gene assigned.
- 2-Aceto-2-hydroxybutanoate <=> (R)-3-Hydroxy-3-methyl-2-oxopentanoate in the cytosol. (S)-2-Aceto-2-hydroxybutanoate:NADP+ oxidoreductase (isomerizing) (EC 1.1.1.86, 5.4.99.3), no gene assigned.
- NADPH + H+ + (R)-3-Hydroxy-3-methyl-2-oxopentanoate => NADP + 2,3-Dihydroxy-3-methylvalerate in the cytosol. (R)-2,3-Dihydroxy-3-methylpentanoate:NADP+ oxidoreductase (EC 1.1.1.86), no gene assigned.
- 2,3-Dihydroxy-3-methylvalerate => H2O + 3MOP in the cytosol. (R)-2,3-Dihydroxy-3-methylpentanoate hydro-lyase (EC 4.2.1.9), no gene assigned.